Organism: Bos taurus

## Reactions catalysed
PG(20:4(5Z,8Z,11Z,14Z)/18:1(9Z)) + CDP-DG(22:6(4Z,7Z,10Z,13Z,16Z,19Z)/22:6(4Z,7Z,10Z,13Z,16Z,19Z)) => CL(20:4(5Z,8Z,11Z,14Z)/18:1(9Z)/22:6(4Z,7Z,10Z,13Z,16Z,19Z)/22:6(4Z,7Z,10Z,13Z,16Z,19Z)) + Cytidine monophosphate
PG(20:4(5Z,8Z,11Z,14Z)/18:2(9Z,12Z)) + CDP-DG(18:2(9Z,12Z)/18:2(9Z,12Z)) => CL(20:4(5Z,8Z,11Z,14Z)/18:2(9Z,12Z)/18:2(9Z,12Z)/18:2(9Z,12Z)) + Cytidine monophosphate
PG(20:4(5Z,8Z,11Z,14Z)/18:2(9Z,12Z)) + CDP-DG(20:4(5Z,8Z,11Z,14Z)/18:2(9Z,12Z)) => CL(20:4(5Z,8Z,11Z,14Z)/18:2(9Z,12Z)/20:4(5Z,8Z,11Z,14Z)/18:2(9Z,12Z)) + Cytidine monophosphate
PG(20:4(5Z,8Z,11Z,14Z)/18:2(9Z,12Z)) + CDP-DG(20:4(5Z,8Z,11Z,14Z)/20:4(5Z,8Z,11Z,14Z)) => CL(20:4(5Z,8Z,11Z,14Z)/18:2(9Z,12Z)/20:4(5Z,8Z,11Z,14Z)/20:4(5Z,8Z,11Z,14Z)) + Cytidine monophosphate
PG(20:4(5Z,8Z,11Z,14Z)/18:2(9Z,12Z)) + CDP-DG(20:4(5Z,8Z,11Z,14Z)/22:5(4Z,7Z,10Z,13Z,16Z)) => CL(20:4(5Z,8Z,11Z,14Z)/18:2(9Z,12Z)/20:4(5Z,8Z,11Z,14Z)/22:5(4Z,7Z,10Z,13Z,16Z)) + Cytidine monophosphate
PG(20:4(5Z,8Z,11Z,14Z)/18:2(9Z,12Z)) + CDP-DG(20:4(5Z,8Z,11Z,14Z)/22:5(7Z,10Z,13Z,16Z,19Z)) => CL(20:4(5Z,8Z,11Z,14Z)/18:2(9Z,12Z)/20:4(5Z,8Z,11Z,14Z)/22:5(7Z,10Z,13Z,16Z,19Z)) + Cytidine monophosphate
PG(20:4(5Z,8Z,11Z,14Z)/18:2(9Z,12Z)) + CDP-DG(20:4(5Z,8Z,11Z,14Z)/22:6(4Z,7Z,10Z,13Z,16Z,19Z)) => CL(20:4(5Z,8Z,11Z,14Z)/18:2(9Z,12Z)/20:4(5Z,8Z,11Z,14Z)/22:6(4Z,7Z,10Z,13Z,16Z,19Z)) + Cytidine monophosphate
PG(20:4(5Z,8Z,11Z,14Z)/18:2(9Z,12Z)) + CDP-DG(22:5(4Z,7Z,10Z,13Z,16Z)/18:2(9Z,12Z)) => CL(20:4(5Z,8Z,11Z,14Z)/18:2(9Z,12Z)/22:5(4Z,7Z,10Z,13Z,16Z)/18:2(9Z,12Z)) + Cytidine monophosphate
PG(20:4(5Z,8Z,11Z,14Z)/18:2(9Z,12Z)) + CDP-DG(22:5(4Z,7Z,10Z,13Z,16Z)/20:4(5Z,8Z,11Z,14Z)) => CL(20:4(5Z,8Z,11Z,14Z)/18:2(9Z,12Z)/22:5(4Z,7Z,10Z,13Z,16Z)/20:4(5Z,8Z,11Z,14Z)) + Cytidine monophosphate
PG(20:4(5Z,8Z,11Z,14Z)/18:2(9Z,12Z)) + CDP-DG(22:5(4Z,7Z,10Z,13Z,16Z)/22:5(4Z,7Z,10Z,13Z,16Z)) => CL(20:4(5Z,8Z,11Z,14Z)/18:2(9Z,12Z)/22:5(4Z,7Z,10Z,13Z,16Z)/22:5(4Z,7Z,10Z,13Z,16Z)) + Cytidine monophosphate
PG(20:4(5Z,8Z,11Z,14Z)/18:2(9Z,12Z)) + CDP-DG(22:5(4Z,7Z,10Z,13Z,16Z)/22:5(7Z,10Z,13Z,16Z,19Z)) => CL(20:4(5Z,8Z,11Z,14Z)/18:2(9Z,12Z)/22:5(4Z,7Z,10Z,13Z,16Z)/22:5(7Z,10Z,13Z,16Z,19Z)) + Cytidine monophosphate
PG(20:4(5Z,8Z,11Z,14Z)/18:2(9Z,12Z)) + CDP-DG(22:5(7Z,10Z,13Z,16Z,19Z)/18:2(9Z,12Z)) => CL(20:4(5Z,8Z,11Z,14Z)/18:2(9Z,12Z)/22:5(7Z,10Z,13Z,16Z,19Z)/18:2(9Z,12Z)) + Cytidine monophosphate
PG(20:4(5Z,8Z,11Z,14Z)/18:2(9Z,12Z)) + CDP-DG(22:5(7Z,10Z,13Z,16Z,19Z)/20:4(5Z,8Z,11Z,14Z)) => CL(20:4(5Z,8Z,11Z,14Z)/18:2(9Z,12Z)/22:5(7Z,10Z,13Z,16Z,19Z)/20:4(5Z,8Z,11Z,14Z)) + Cytidine monophosphate
PG(20:4(5Z,8Z,11Z,14Z)/18:2(9Z,12Z)) + CDP-DG(22:5(7Z,10Z,13Z,16Z,19Z)/22:5(4Z,7Z,10Z,13Z,16Z)) => CL(20:4(5Z,8Z,11Z,14Z)/18:2(9Z,12Z)/22:5(7Z,10Z,13Z,16Z,19Z)/22:5(4Z,7Z,10Z,13Z,16Z)) + Cytidine monophosphate
PG(20:4(5Z,8Z,11Z,14Z)/18:2(9Z,12Z)) + CDP-DG(22:5(7Z,10Z,13Z,16Z,19Z)/22:5(7Z,10Z,13Z,16Z,19Z)) => CL(20:4(5Z,8Z,11Z,14Z)/18:2(9Z,12Z)/22:5(7Z,10Z,13Z,16Z,19Z)/22:5(7Z,10Z,13Z,16Z,19Z)) + Cytidine monophosphate
PG(20:4(5Z,8Z,11Z,14Z)/18:2(9Z,12Z)) + CDP-DG(22:6(4Z,7Z,10Z,13Z,16Z,19Z)/18:2(9Z,12Z)) => CL(20:4(5Z,8Z,11Z,14Z)/18:2(9Z,12Z)/22:6(4Z,7Z,10Z,13Z,16Z,19Z)/18:2(9Z,12Z)) + Cytidine monophosphate
PG(20:4(5Z,8Z,11Z,14Z)/18:2(9Z,12Z)) + CDP-DG(22:6(4Z,7Z,10Z,13Z,16Z,19Z)/20:4(5Z,8Z,11Z,14Z)) => CL(20:4(5Z,8Z,11Z,14Z)/18:2(9Z,12Z)/22:6(4Z,7Z,10Z,13Z,16Z,19Z)/20:4(5Z,8Z,11Z,14Z)) + Cytidine monophosphate
PG(20:4(5Z,8Z,11Z,14Z)/18:2(9Z,12Z)) + CDP-DG(22:6(4Z,7Z,10Z,13Z,16Z,19Z)/22:6(4Z,7Z,10Z,13Z,16Z,19Z)) => CL(20:4(5Z,8Z,11Z,14Z)/18:2(9Z,12Z)/22:6(4Z,7Z,10Z,13Z,16Z,19Z)/22:6(4Z,7Z,10Z,13Z,16Z,19Z)) + Cytidine monophosphate
PG(20:4(5Z,8Z,11Z,14Z)/20:1(11Z)) + CDP-DG(18:2(9Z,12Z)/18:2(9Z,12Z)) => CL(20:4(5Z,8Z,11Z,14Z)/20:1(11Z)/18:2(9Z,12Z)/18:2(9Z,12Z)) + Cytidine monophosphate
PG(20:4(5Z,8Z,11Z,14Z)/20:2(11Z,14Z)) + CDP-DG(18:2(9Z,12Z)/18:2(9Z,12Z)) => CL(20:4(5Z,8Z,11Z,14Z)/20:2(11Z,14Z)/18:2(9Z,12Z)/18:2(9Z,12Z)) + Cytidine monophosphate
PG(20:4(5Z,8Z,11Z,14Z)/20:3(5Z,8Z,11Z)) + CDP-DG(18:2(9Z,12Z)/16:1(9Z)) => CL(20:4(5Z,8Z,11Z,14Z)/20:3(5Z,8Z,11Z)/18:2(9Z,12Z)/16:1(9Z)) + Cytidine monophosphate
PG(20:4(5Z,8Z,11Z,14Z)/20:3(5Z,8Z,11Z)) + CDP-DG(18:2(9Z,12Z)/18:2(9Z,12Z)) => CL(20:4(5Z,8Z,11Z,14Z)/20:3(5Z,8Z,11Z)/18:2(9Z,12Z)/18:2(9Z,12Z)) + Cytidine monophosphate
PG(20:4(5Z,8Z,11Z,14Z)/20:3(8Z,11Z,14Z)) + CDP-DG(18:2(9Z,12Z)/16:1(9Z)) => CL(20:4(5Z,8Z,11Z,14Z)/20:3(8Z,11Z,14Z)/18:2(9Z,12Z)/16:1(9Z)) + Cytidine monophosphate
PG(20:4(5Z,8Z,11Z,14Z)/20:3(8Z,11Z,14Z)) + CDP-DG(18:2(9Z,12Z)/18:2(9Z,12Z)) => CL(20:4(5Z,8Z,11Z,14Z)/20:3(8Z,11Z,14Z)/18:2(9Z,12Z)/18:2(9Z,12Z)) + Cytidine monophosphate
PG(20:4(5Z,8Z,11Z,14Z)/20:4(5Z,8Z,11Z,14Z)) + CDP-DG(18:1(11Z)/18:1(11Z)) => CL(20:4(5Z,8Z,11Z,14Z)/20:4(5Z,8Z,11Z,14Z)/18:1(11Z)/18:1(11Z)) + Cytidine monophosphate
PG(20:4(5Z,8Z,11Z,14Z)/20:4(5Z,8Z,11Z,14Z)) + CDP-DG(18:1(9Z)/18:1(9Z)) => CL(20:4(5Z,8Z,11Z,14Z)/20:4(5Z,8Z,11Z,14Z)/18:1(9Z)/18:1(9Z)) + Cytidine monophosphate
PG(20:4(5Z,8Z,11Z,14Z)/20:4(5Z,8Z,11Z,14Z)) + CDP-DG(18:2(9Z,12Z)/16:0) => CL(20:4(5Z,8Z,11Z,14Z)/20:4(5Z,8Z,11Z,14Z)/18:2(9Z,12Z)/16:0) + Cytidine monophosphate
PG(20:4(5Z,8Z,11Z,14Z)/20:4(5Z,8Z,11Z,14Z)) + CDP-DG(20:4(5Z,8Z,11Z,14Z)/20:4(5Z,8Z,11Z,14Z)) => CL(20:4(5Z,8Z,11Z,14Z)/20:4(5Z,8Z,11Z,14Z)/20:4(5Z,8Z,11Z,14Z)/20:4(5Z,8Z,11Z,14Z)) + Cytidine monophosphate
PG(20:4(5Z,8Z,11Z,14Z)/20:4(5Z,8Z,11Z,14Z)) + CDP-DG(20:4(5Z,8Z,11Z,14Z)/22:5(4Z,7Z,10Z,13Z,16Z)) => CL(20:4(5Z,8Z,11Z,14Z)/20:4(5Z,8Z,11Z,14Z)/20:4(5Z,8Z,11Z,14Z)/22:5(4Z,7Z,10Z,13Z,16Z)) + Cytidine monophosphate
PG(20:4(5Z,8Z,11Z,14Z)/20:4(5Z,8Z,11Z,14Z)) + CDP-DG(20:4(5Z,8Z,11Z,14Z)/22:5(7Z,10Z,13Z,16Z,19Z)) => CL(20:4(5Z,8Z,11Z,14Z)/20:4(5Z,8Z,11Z,14Z)/20:4(5Z,8Z,11Z,14Z)/22:5(7Z,10Z,13Z,16Z,19Z)) + Cytidine monophosphate
PG(20:4(5Z,8Z,11Z,14Z)/20:4(5Z,8Z,11Z,14Z)) + CDP-DG(20:4(5Z,8Z,11Z,14Z)/22:6(4Z,7Z,10Z,13Z,16Z,19Z)) => CL(20:4(5Z,8Z,11Z,14Z)/20:4(5Z,8Z,11Z,14Z)/20:4(5Z,8Z,11Z,14Z)/22:6(4Z,7Z,10Z,13Z,16Z,19Z)) + Cytidine monophosphate
PG(20:4(5Z,8Z,11Z,14Z)/20:4(5Z,8Z,11Z,14Z)) + CDP-DG(22:5(4Z,7Z,10Z,13Z,16Z)/16:0) => CL(20:4(5Z,8Z,11Z,14Z)/20:4(5Z,8Z,11Z,14Z)/22:5(4Z,7Z,10Z,13Z,16Z)/16:0) + Cytidine monophosphate
PG(20:4(5Z,8Z,11Z,14Z)/20:4(5Z,8Z,11Z,14Z)) + CDP-DG(22:5(4Z,7Z,10Z,13Z,16Z)/16:1(9Z)) => CL(20:4(5Z,8Z,11Z,14Z)/20:4(5Z,8Z,11Z,14Z)/22:5(4Z,7Z,10Z,13Z,16Z)/16:1(9Z)) + Cytidine monophosphate
PG(20:4(5Z,8Z,11Z,14Z)/20:4(5Z,8Z,11Z,14Z)) + CDP-DG(22:5(4Z,7Z,10Z,13Z,16Z)/18:0) => CL(20:4(5Z,8Z,11Z,14Z)/20:4(5Z,8Z,11Z,14Z)/22:5(4Z,7Z,10Z,13Z,16Z)/18:0) + Cytidine monophosphate
PG(20:4(5Z,8Z,11Z,14Z)/20:4(5Z,8Z,11Z,14Z)) + CDP-DG(22:5(4Z,7Z,10Z,13Z,16Z)/18:1(11Z)) => CL(20:4(5Z,8Z,11Z,14Z)/20:4(5Z,8Z,11Z,14Z)/22:5(4Z,7Z,10Z,13Z,16Z)/18:1(11Z)) + Cytidine monophosphate
PG(20:4(5Z,8Z,11Z,14Z)/20:4(5Z,8Z,11Z,14Z)) + CDP-DG(22:5(4Z,7Z,10Z,13Z,16Z)/18:1(9Z)) => CL(20:4(5Z,8Z,11Z,14Z)/20:4(5Z,8Z,11Z,14Z)/22:5(4Z,7Z,10Z,13Z,16Z)/18:1(9Z)) + Cytidine monophosphate
PG(20:4(5Z,8Z,11Z,14Z)/20:4(5Z,8Z,11Z,14Z)) + CDP-DG(22:5(4Z,7Z,10Z,13Z,16Z)/18:2(9Z,12Z)) => CL(20:4(5Z,8Z,11Z,14Z)/20:4(5Z,8Z,11Z,14Z)/22:5(4Z,7Z,10Z,13Z,16Z)/18:2(9Z,12Z)) + Cytidine monophosphate
PG(20:4(5Z,8Z,11Z,14Z)/20:4(5Z,8Z,11Z,14Z)) + CDP-DG(22:5(4Z,7Z,10Z,13Z,16Z)/20:4(5Z,8Z,11Z,14Z)) => CL(20:4(5Z,8Z,11Z,14Z)/20:4(5Z,8Z,11Z,14Z)/22:5(4Z,7Z,10Z,13Z,16Z)/20:4(5Z,8Z,11Z,14Z)) + Cytidine monophosphate
PG(20:4(5Z,8Z,11Z,14Z)/20:4(5Z,8Z,11Z,14Z)) + CDP-DG(22:5(4Z,7Z,10Z,13Z,16Z)/22:5(4Z,7Z,10Z,13Z,16Z)) => CL(20:4(5Z,8Z,11Z,14Z)/20:4(5Z,8Z,11Z,14Z)/22:5(4Z,7Z,10Z,13Z,16Z)/22:5(4Z,7Z,10Z,13Z,16Z)) + Cytidine monophosphate
PG(20:4(5Z,8Z,11Z,14Z)/20:4(5Z,8Z,11Z,14Z)) + CDP-DG(22:5(4Z,7Z,10Z,13Z,16Z)/22:5(7Z,10Z,13Z,16Z,19Z)) => CL(20:4(5Z,8Z,11Z,14Z)/20:4(5Z,8Z,11Z,14Z)/22:5(4Z,7Z,10Z,13Z,16Z)/22:5(7Z,10Z,13Z,16Z,19Z)) + Cytidine monophosphate
PG(20:4(5Z,8Z,11Z,14Z)/20:4(5Z,8Z,11Z,14Z)) + CDP-DG(22:5(4Z,7Z,10Z,13Z,16Z)/22:6(4Z,7Z,10Z,13Z,16Z,19Z)) => CL(20:4(5Z,8Z,11Z,14Z)/20:4(5Z,8Z,11Z,14Z)/22:5(4Z,7Z,10Z,13Z,16Z)/22:6(4Z,7Z,10Z,13Z,16Z,19Z)) + Cytidine monophosphate
PG(20:4(5Z,8Z,11Z,14Z)/20:4(5Z,8Z,11Z,14Z)) + CDP-DG(22:5(7Z,10Z,13Z,16Z,19Z)/16:0) => CL(20:4(5Z,8Z,11Z,14Z)/20:4(5Z,8Z,11Z,14Z)/22:5(7Z,10Z,13Z,16Z,19Z)/16:0) + Cytidine monophosphate
PG(20:4(5Z,8Z,11Z,14Z)/20:4(5Z,8Z,11Z,14Z)) + CDP-DG(22:5(7Z,10Z,13Z,16Z,19Z)/16:1(9Z)) => CL(20:4(5Z,8Z,11Z,14Z)/20:4(5Z,8Z,11Z,14Z)/22:5(7Z,10Z,13Z,16Z,19Z)/16:1(9Z)) + Cytidine monophosphate
PG(20:4(5Z,8Z,11Z,14Z)/20:4(5Z,8Z,11Z,14Z)) + CDP-DG(22:5(7Z,10Z,13Z,16Z,19Z)/18:0) => CL(20:4(5Z,8Z,11Z,14Z)/20:4(5Z,8Z,11Z,14Z)/22:5(7Z,10Z,13Z,16Z,19Z)/18:0) + Cytidine monophosphate
PG(20:4(5Z,8Z,11Z,14Z)/20:4(5Z,8Z,11Z,14Z)) + CDP-DG(22:5(7Z,10Z,13Z,16Z,19Z)/18:1(11Z)) => CL(20:4(5Z,8Z,11Z,14Z)/20:4(5Z,8Z,11Z,14Z)/22:5(7Z,10Z,13Z,16Z,19Z)/18:1(11Z)) + Cytidine monophosphate
PG(20:4(5Z,8Z,11Z,14Z)/20:4(5Z,8Z,11Z,14Z)) + CDP-DG(22:5(7Z,10Z,13Z,16Z,19Z)/18:1(9Z)) => CL(20:4(5Z,8Z,11Z,14Z)/20:4(5Z,8Z,11Z,14Z)/22:5(7Z,10Z,13Z,16Z,19Z)/18:1(9Z)) + Cytidine monophosphate
PG(20:4(5Z,8Z,11Z,14Z)/20:4(5Z,8Z,11Z,14Z)) + CDP-DG(22:5(7Z,10Z,13Z,16Z,19Z)/18:2(9Z,12Z)) => CL(20:4(5Z,8Z,11Z,14Z)/20:4(5Z,8Z,11Z,14Z)/22:5(7Z,10Z,13Z,16Z,19Z)/18:2(9Z,12Z)) + Cytidine monophosphate
PG(20:4(5Z,8Z,11Z,14Z)/20:4(5Z,8Z,11Z,14Z)) + CDP-DG(22:5(7Z,10Z,13Z,16Z,19Z)/20:4(5Z,8Z,11Z,14Z)) => CL(20:4(5Z,8Z,11Z,14Z)/20:4(5Z,8Z,11Z,14Z)/22:5(7Z,10Z,13Z,16Z,19Z)/20:4(5Z,8Z,11Z,14Z)) + Cytidine monophosphate
PG(20:4(5Z,8Z,11Z,14Z)/20:4(5Z,8Z,11Z,14Z)) + CDP-DG(22:5(7Z,10Z,13Z,16Z,19Z)/22:5(4Z,7Z,10Z,13Z,16Z)) => CL(20:4(5Z,8Z,11Z,14Z)/20:4(5Z,8Z,11Z,14Z)/22:5(7Z,10Z,13Z,16Z,19Z)/22:5(4Z,7Z,10Z,13Z,16Z)) + Cytidine monophosphate
PG(20:4(5Z,8Z,11Z,14Z)/20:4(5Z,8Z,11Z,14Z)) + CDP-DG(22:5(7Z,10Z,13Z,16Z,19Z)/22:5(7Z,10Z,13Z,16Z,19Z)) => CL(20:4(5Z,8Z,11Z,14Z)/20:4(5Z,8Z,11Z,14Z)/22:5(7Z,10Z,13Z,16Z,19Z)/22:5(7Z,10Z,13Z,16Z,19Z)) + Cytidine monophosphate
PG(20:4(5Z,8Z,11Z,14Z)/20:4(5Z,8Z,11Z,14Z)) + CDP-DG(22:5(7Z,10Z,13Z,16Z,19Z)/22:6(4Z,7Z,10Z,13Z,16Z,19Z)) => CL(20:4(5Z,8Z,11Z,14Z)/20:4(5Z,8Z,11Z,14Z)/22:5(7Z,10Z,13Z,16Z,19Z)/22:6(4Z,7Z,10Z,13Z,16Z,19Z)) + Cytidine monophosphate
PG(20:4(5Z,8Z,11Z,14Z)/20:4(5Z,8Z,11Z,14Z)) + CDP-DG(22:6(4Z,7Z,10Z,13Z,16Z,19Z)/16:0) => CL(20:4(5Z,8Z,11Z,14Z)/20:4(5Z,8Z,11Z,14Z)/22:6(4Z,7Z,10Z,13Z,16Z,19Z)/16:0) + Cytidine monophosphate
PG(20:4(5Z,8Z,11Z,14Z)/20:4(5Z,8Z,11Z,14Z)) + CDP-DG(22:6(4Z,7Z,10Z,13Z,16Z,19Z)/16:1(9Z)) => CL(20:4(5Z,8Z,11Z,14Z)/20:4(5Z,8Z,11Z,14Z)/22:6(4Z,7Z,10Z,13Z,16Z,19Z)/16:1(9Z)) + Cytidine monophosphate
PG(20:4(5Z,8Z,11Z,14Z)/20:4(5Z,8Z,11Z,14Z)) + CDP-DG(22:6(4Z,7Z,10Z,13Z,16Z,19Z)/18:0) => CL(20:4(5Z,8Z,11Z,14Z)/20:4(5Z,8Z,11Z,14Z)/22:6(4Z,7Z,10Z,13Z,16Z,19Z)/18:0) + Cytidine monophosphate
PG(20:4(5Z,8Z,11Z,14Z)/20:4(5Z,8Z,11Z,14Z)) + CDP-DG(22:6(4Z,7Z,10Z,13Z,16Z,19Z)/18:1(11Z)) => CL(20:4(5Z,8Z,11Z,14Z)/20:4(5Z,8Z,11Z,14Z)/22:6(4Z,7Z,10Z,13Z,16Z,19Z)/18:1(11Z)) + Cytidine monophosphate
PG(20:4(5Z,8Z,11Z,14Z)/20:4(5Z,8Z,11Z,14Z)) + CDP-DG(22:6(4Z,7Z,10Z,13Z,16Z,19Z)/18:1(9Z)) => CL(20:4(5Z,8Z,11Z,14Z)/20:4(5Z,8Z,11Z,14Z)/22:6(4Z,7Z,10Z,13Z,16Z,19Z)/18:1(9Z)) + Cytidine monophosphate
PG(20:4(5Z,8Z,11Z,14Z)/20:4(5Z,8Z,11Z,14Z)) + CDP-DG(22:6(4Z,7Z,10Z,13Z,16Z,19Z)/18:2(9Z,12Z)) => CL(20:4(5Z,8Z,11Z,14Z)/20:4(5Z,8Z,11Z,14Z)/22:6(4Z,7Z,10Z,13Z,16Z,19Z)/18:2(9Z,12Z)) + Cytidine monophosphate
PG(20:4(5Z,8Z,11Z,14Z)/20:4(5Z,8Z,11Z,14Z)) + CDP-DG(22:6(4Z,7Z,10Z,13Z,16Z,19Z)/20:4(5Z,8Z,11Z,14Z)) => CL(20:4(5Z,8Z,11Z,14Z)/20:4(5Z,8Z,11Z,14Z)/22:6(4Z,7Z,10Z,13Z,16Z,19Z)/20:4(5Z,8Z,11Z,14Z)) + Cytidine monophosphate
PG(20:4(5Z,8Z,11Z,14Z)/20:4(5Z,8Z,11Z,14Z)) + CDP-DG(22:6(4Z,7Z,10Z,13Z,16Z,19Z)/22:5(4Z,7Z,10Z,13Z,16Z)) => CL(20:4(5Z,8Z,11Z,14Z)/20:4(5Z,8Z,11Z,14Z)/22:6(4Z,7Z,10Z,13Z,16Z,19Z)/22:5(4Z,7Z,10Z,13Z,16Z)) + Cytidine monophosphate
PG(20:4(5Z,8Z,11Z,14Z)/20:4(5Z,8Z,11Z,14Z)) + CDP-DG(22:6(4Z,7Z,10Z,13Z,16Z,19Z)/22:5(7Z,10Z,13Z,16Z,19Z)) => CL(20:4(5Z,8Z,11Z,14Z)/20:4(5Z,8Z,11Z,14Z)/22:6(4Z,7Z,10Z,13Z,16Z,19Z)/22:5(7Z,10Z,13Z,16Z,19Z)) + Cytidine monophosphate
PG(20:4(5Z,8Z,11Z,14Z)/20:4(5Z,8Z,11Z,14Z)) + CDP-DG(22:6(4Z,7Z,10Z,13Z,16Z,19Z)/22:6(4Z,7Z,10Z,13Z,16Z,19Z)) => CL(20:4(5Z,8Z,11Z,14Z)/20:4(5Z,8Z,11Z,14Z)/22:6(4Z,7Z,10Z,13Z,16Z,19Z)/22:6(4Z,7Z,10Z,13Z,16Z,19Z)) + Cytidine monophosphate
PG(20:4(5Z,8Z,11Z,14Z)/20:4(8Z,11Z,14Z,17Z)) + CDP-DG(18:2(9Z,12Z)/16:0) => CL(20:4(5Z,8Z,11Z,14Z)/20:4(8Z,11Z,14Z,17Z)/18:2(9Z,12Z)/16:0) + Cytidine monophosphate
PG(20:4(5Z,8Z,11Z,14Z)/22:5(4Z,7Z,10Z,13Z,16Z)) + CDP-DG(20:4(5Z,8Z,11Z,14Z)/22:5(4Z,7Z,10Z,13Z,16Z)) => CL(20:4(5Z,8Z,11Z,14Z)/22:5(4Z,7Z,10Z,13Z,16Z)/20:4(5Z,8Z,11Z,14Z)/22:5(4Z,7Z,10Z,13Z,16Z)) + Cytidine monophosphate
PG(20:4(5Z,8Z,11Z,14Z)/22:5(4Z,7Z,10Z,13Z,16Z)) + CDP-DG(20:4(5Z,8Z,11Z,14Z)/22:5(7Z,10Z,13Z,16Z,19Z)) => CL(20:4(5Z,8Z,11Z,14Z)/22:5(4Z,7Z,10Z,13Z,16Z)/20:4(5Z,8Z,11Z,14Z)/22:5(7Z,10Z,13Z,16Z,19Z)) + Cytidine monophosphate
PG(20:4(5Z,8Z,11Z,14Z)/22:5(4Z,7Z,10Z,13Z,16Z)) + CDP-DG(20:4(5Z,8Z,11Z,14Z)/22:6(4Z,7Z,10Z,13Z,16Z,19Z)) => CL(20:4(5Z,8Z,11Z,14Z)/22:5(4Z,7Z,10Z,13Z,16Z)/20:4(5Z,8Z,11Z,14Z)/22:6(4Z,7Z,10Z,13Z,16Z,19Z)) + Cytidine monophosphate
PG(20:4(5Z,8Z,11Z,14Z)/22:5(4Z,7Z,10Z,13Z,16Z)) + CDP-DG(22:5(4Z,7Z,10Z,13Z,16Z)/16:0) => CL(20:4(5Z,8Z,11Z,14Z)/22:5(4Z,7Z,10Z,13Z,16Z)/22:5(4Z,7Z,10Z,13Z,16Z)/16:0) + Cytidine monophosphate
PG(20:4(5Z,8Z,11Z,14Z)/22:5(4Z,7Z,10Z,13Z,16Z)) + CDP-DG(22:5(4Z,7Z,10Z,13Z,16Z)/16:1(9Z)) => CL(20:4(5Z,8Z,11Z,14Z)/22:5(4Z,7Z,10Z,13Z,16Z)/22:5(4Z,7Z,10Z,13Z,16Z)/16:1(9Z)) + Cytidine monophosphate
PG(20:4(5Z,8Z,11Z,14Z)/22:5(4Z,7Z,10Z,13Z,16Z)) + CDP-DG(22:5(4Z,7Z,10Z,13Z,16Z)/18:0) => CL(20:4(5Z,8Z,11Z,14Z)/22:5(4Z,7Z,10Z,13Z,16Z)/22:5(4Z,7Z,10Z,13Z,16Z)/18:0) + Cytidine monophosphate
PG(20:4(5Z,8Z,11Z,14Z)/22:5(4Z,7Z,10Z,13Z,16Z)) + CDP-DG(22:5(4Z,7Z,10Z,13Z,16Z)/18:1(11Z)) => CL(20:4(5Z,8Z,11Z,14Z)/22:5(4Z,7Z,10Z,13Z,16Z)/22:5(4Z,7Z,10Z,13Z,16Z)/18:1(11Z)) + Cytidine monophosphate
PG(20:4(5Z,8Z,11Z,14Z)/22:5(4Z,7Z,10Z,13Z,16Z)) + CDP-DG(22:5(4Z,7Z,10Z,13Z,16Z)/18:1(9Z)) => CL(20:4(5Z,8Z,11Z,14Z)/22:5(4Z,7Z,10Z,13Z,16Z)/22:5(4Z,7Z,10Z,13Z,16Z)/18:1(9Z)) + Cytidine monophosphate
PG(20:4(5Z,8Z,11Z,14Z)/22:5(4Z,7Z,10Z,13Z,16Z)) + CDP-DG(22:5(4Z,7Z,10Z,13Z,16Z)/18:2(9Z,12Z)) => CL(20:4(5Z,8Z,11Z,14Z)/22:5(4Z,7Z,10Z,13Z,16Z)/22:5(4Z,7Z,10Z,13Z,16Z)/18:2(9Z,12Z)) + Cytidine monophosphate
PG(20:4(5Z,8Z,11Z,14Z)/22:5(4Z,7Z,10Z,13Z,16Z)) + CDP-DG(22:5(4Z,7Z,10Z,13Z,16Z)/20:4(5Z,8Z,11Z,14Z)) => CL(20:4(5Z,8Z,11Z,14Z)/22:5(4Z,7Z,10Z,13Z,16Z)/22:5(4Z,7Z,10Z,13Z,16Z)/20:4(5Z,8Z,11Z,14Z)) + Cytidine monophosphate
PG(20:4(5Z,8Z,11Z,14Z)/22:5(4Z,7Z,10Z,13Z,16Z)) + CDP-DG(22:5(4Z,7Z,10Z,13Z,16Z)/22:5(4Z,7Z,10Z,13Z,16Z)) => CL(20:4(5Z,8Z,11Z,14Z)/22:5(4Z,7Z,10Z,13Z,16Z)/22:5(4Z,7Z,10Z,13Z,16Z)/22:5(4Z,7Z,10Z,13Z,16Z)) + Cytidine monophosphate
PG(20:4(5Z,8Z,11Z,14Z)/22:5(4Z,7Z,10Z,13Z,16Z)) + CDP-DG(22:5(4Z,7Z,10Z,13Z,16Z)/22:5(7Z,10Z,13Z,16Z,19Z)) => CL(20:4(5Z,8Z,11Z,14Z)/22:5(4Z,7Z,10Z,13Z,16Z)/22:5(4Z,7Z,10Z,13Z,16Z)/22:5(7Z,10Z,13Z,16Z,19Z)) + Cytidine monophosphate
PG(20:4(5Z,8Z,11Z,14Z)/22:5(4Z,7Z,10Z,13Z,16Z)) + CDP-DG(22:5(4Z,7Z,10Z,13Z,16Z)/22:6(4Z,7Z,10Z,13Z,16Z,19Z)) => CL(20:4(5Z,8Z,11Z,14Z)/22:5(4Z,7Z,10Z,13Z,16Z)/22:5(4Z,7Z,10Z,13Z,16Z)/22:6(4Z,7Z,10Z,13Z,16Z,19Z)) + Cytidine monophosphate
PG(20:4(5Z,8Z,11Z,14Z)/22:5(4Z,7Z,10Z,13Z,16Z)) + CDP-DG(22:5(7Z,10Z,13Z,16Z,19Z)/16:0) => CL(20:4(5Z,8Z,11Z,14Z)/22:5(4Z,7Z,10Z,13Z,16Z)/22:5(7Z,10Z,13Z,16Z,19Z)/16:0) + Cytidine monophosphate
PG(20:4(5Z,8Z,11Z,14Z)/22:5(4Z,7Z,10Z,13Z,16Z)) + CDP-DG(22:5(7Z,10Z,13Z,16Z,19Z)/16:1(9Z)) => CL(20:4(5Z,8Z,11Z,14Z)/22:5(4Z,7Z,10Z,13Z,16Z)/22:5(7Z,10Z,13Z,16Z,19Z)/16:1(9Z)) + Cytidine monophosphate
PG(20:4(5Z,8Z,11Z,14Z)/22:5(4Z,7Z,10Z,13Z,16Z)) + CDP-DG(22:5(7Z,10Z,13Z,16Z,19Z)/18:0) => CL(20:4(5Z,8Z,11Z,14Z)/22:5(4Z,7Z,10Z,13Z,16Z)/22:5(7Z,10Z,13Z,16Z,19Z)/18:0) + Cytidine monophosphate
PG(20:4(5Z,8Z,11Z,14Z)/22:5(4Z,7Z,10Z,13Z,16Z)) + CDP-DG(22:5(7Z,10Z,13Z,16Z,19Z)/18:1(11Z)) => CL(20:4(5Z,8Z,11Z,14Z)/22:5(4Z,7Z,10Z,13Z,16Z)/22:5(7Z,10Z,13Z,16Z,19Z)/18:1(11Z)) + Cytidine monophosphate
PG(20:4(5Z,8Z,11Z,14Z)/22:5(4Z,7Z,10Z,13Z,16Z)) + CDP-DG(22:5(7Z,10Z,13Z,16Z,19Z)/18:1(9Z)) => CL(20:4(5Z,8Z,11Z,14Z)/22:5(4Z,7Z,10Z,13Z,16Z)/22:5(7Z,10Z,13Z,16Z,19Z)/18:1(9Z)) + Cytidine monophosphate
PG(20:4(5Z,8Z,11Z,14Z)/22:5(4Z,7Z,10Z,13Z,16Z)) + CDP-DG(22:5(7Z,10Z,13Z,16Z,19Z)/18:2(9Z,12Z)) => CL(20:4(5Z,8Z,11Z,14Z)/22:5(4Z,7Z,10Z,13Z,16Z)/22:5(7Z,10Z,13Z,16Z,19Z)/18:2(9Z,12Z)) + Cytidine monophosphate
PG(20:4(5Z,8Z,11Z,14Z)/22:5(4Z,7Z,10Z,13Z,16Z)) + CDP-DG(22:5(7Z,10Z,13Z,16Z,19Z)/20:4(5Z,8Z,11Z,14Z)) => CL(20:4(5Z,8Z,11Z,14Z)/22:5(4Z,7Z,10Z,13Z,16Z)/22:5(7Z,10Z,13Z,16Z,19Z)/20:4(5Z,8Z,11Z,14Z)) + Cytidine monophosphate
PG(20:4(5Z,8Z,11Z,14Z)/22:5(4Z,7Z,10Z,13Z,16Z)) + CDP-DG(22:5(7Z,10Z,13Z,16Z,19Z)/22:5(4Z,7Z,10Z,13Z,16Z)) => CL(20:4(5Z,8Z,11Z,14Z)/22:5(4Z,7Z,10Z,13Z,16Z)/22:5(7Z,10Z,13Z,16Z,19Z)/22:5(4Z,7Z,10Z,13Z,16Z)) + Cytidine monophosphate
PG(20:4(5Z,8Z,11Z,14Z)/22:5(4Z,7Z,10Z,13Z,16Z)) + CDP-DG(22:5(7Z,10Z,13Z,16Z,19Z)/22:5(7Z,10Z,13Z,16Z,19Z)) => CL(20:4(5Z,8Z,11Z,14Z)/22:5(4Z,7Z,10Z,13Z,16Z)/22:5(7Z,10Z,13Z,16Z,19Z)/22:5(7Z,10Z,13Z,16Z,19Z)) + Cytidine monophosphate
PG(20:4(5Z,8Z,11Z,14Z)/22:5(4Z,7Z,10Z,13Z,16Z)) + CDP-DG(22:5(7Z,10Z,13Z,16Z,19Z)/22:6(4Z,7Z,10Z,13Z,16Z,19Z)) => CL(20:4(5Z,8Z,11Z,14Z)/22:5(4Z,7Z,10Z,13Z,16Z)/22:5(7Z,10Z,13Z,16Z,19Z)/22:6(4Z,7Z,10Z,13Z,16Z,19Z)) + Cytidine monophosphate
PG(20:4(5Z,8Z,11Z,14Z)/22:5(4Z,7Z,10Z,13Z,16Z)) + CDP-DG(22:6(4Z,7Z,10Z,13Z,16Z,19Z)/20:4(5Z,8Z,11Z,14Z)) => CL(20:4(5Z,8Z,11Z,14Z)/22:5(4Z,7Z,10Z,13Z,16Z)/22:6(4Z,7Z,10Z,13Z,16Z,19Z)/20:4(5Z,8Z,11Z,14Z)) + Cytidine monophosphate
PG(20:4(5Z,8Z,11Z,14Z)/22:5(4Z,7Z,10Z,13Z,16Z)) + CDP-DG(22:6(4Z,7Z,10Z,13Z,16Z,19Z)/22:5(4Z,7Z,10Z,13Z,16Z)) => CL(20:4(5Z,8Z,11Z,14Z)/22:5(4Z,7Z,10Z,13Z,16Z)/22:6(4Z,7Z,10Z,13Z,16Z,19Z)/22:5(4Z,7Z,10Z,13Z,16Z)) + Cytidine monophosphate
PG(20:4(5Z,8Z,11Z,14Z)/22:5(4Z,7Z,10Z,13Z,16Z)) + CDP-DG(22:6(4Z,7Z,10Z,13Z,16Z,19Z)/22:5(7Z,10Z,13Z,16Z,19Z)) => CL(20:4(5Z,8Z,11Z,14Z)/22:5(4Z,7Z,10Z,13Z,16Z)/22:6(4Z,7Z,10Z,13Z,16Z,19Z)/22:5(7Z,10Z,13Z,16Z,19Z)) + Cytidine monophosphate
PG(20:4(5Z,8Z,11Z,14Z)/22:5(4Z,7Z,10Z,13Z,16Z)) + CDP-DG(22:6(4Z,7Z,10Z,13Z,16Z,19Z)/22:6(4Z,7Z,10Z,13Z,16Z,19Z)) => CL(20:4(5Z,8Z,11Z,14Z)/22:5(4Z,7Z,10Z,13Z,16Z)/22:6(4Z,7Z,10Z,13Z,16Z,19Z)/22:6(4Z,7Z,10Z,13Z,16Z,19Z)) + Cytidine monophosphate
PG(20:4(5Z,8Z,11Z,14Z)/22:5(7Z,10Z,13Z,16Z,19Z)) + CDP-DG(20:4(5Z,8Z,11Z,14Z)/22:5(7Z,10Z,13Z,16Z,19Z)) => CL(20:4(5Z,8Z,11Z,14Z)/22:5(7Z,10Z,13Z,16Z,19Z)/20:4(5Z,8Z,11Z,14Z)/22:5(7Z,10Z,13Z,16Z,19Z)) + Cytidine monophosphate
PG(20:4(5Z,8Z,11Z,14Z)/22:5(7Z,10Z,13Z,16Z,19Z)) + CDP-DG(20:4(5Z,8Z,11Z,14Z)/22:6(4Z,7Z,10Z,13Z,16Z,19Z)) => CL(20:4(5Z,8Z,11Z,14Z)/22:5(7Z,10Z,13Z,16Z,19Z)/20:4(5Z,8Z,11Z,14Z)/22:6(4Z,7Z,10Z,13Z,16Z,19Z)) + Cytidine monophosphate
PG(20:4(5Z,8Z,11Z,14Z)/22:5(7Z,10Z,13Z,16Z,19Z)) + CDP-DG(22:5(4Z,7Z,10Z,13Z,16Z)/16:0) => CL(20:4(5Z,8Z,11Z,14Z)/22:5(7Z,10Z,13Z,16Z,19Z)/22:5(4Z,7Z,10Z,13Z,16Z)/16:0) + Cytidine monophosphate
PG(20:4(5Z,8Z,11Z,14Z)/22:5(7Z,10Z,13Z,16Z,19Z)) + CDP-DG(22:5(4Z,7Z,10Z,13Z,16Z)/16:1(9Z)) => CL(20:4(5Z,8Z,11Z,14Z)/22:5(7Z,10Z,13Z,16Z,19Z)/22:5(4Z,7Z,10Z,13Z,16Z)/16:1(9Z)) + Cytidine monophosphate
PG(20:4(5Z,8Z,11Z,14Z)/22:5(7Z,10Z,13Z,16Z,19Z)) + CDP-DG(22:5(4Z,7Z,10Z,13Z,16Z)/18:0) => CL(20:4(5Z,8Z,11Z,14Z)/22:5(7Z,10Z,13Z,16Z,19Z)/22:5(4Z,7Z,10Z,13Z,16Z)/18:0) + Cytidine monophosphate
PG(20:4(5Z,8Z,11Z,14Z)/22:5(7Z,10Z,13Z,16Z,19Z)) + CDP-DG(22:5(4Z,7Z,10Z,13Z,16Z)/18:1(11Z)) => CL(20:4(5Z,8Z,11Z,14Z)/22:5(7Z,10Z,13Z,16Z,19Z)/22:5(4Z,7Z,10Z,13Z,16Z)/18:1(11Z)) + Cytidine monophosphate
PG(20:4(5Z,8Z,11Z,14Z)/22:5(7Z,10Z,13Z,16Z,19Z)) + CDP-DG(22:5(4Z,7Z,10Z,13Z,16Z)/18:1(9Z)) => CL(20:4(5Z,8Z,11Z,14Z)/22:5(7Z,10Z,13Z,16Z,19Z)/22:5(4Z,7Z,10Z,13Z,16Z)/18:1(9Z)) + Cytidine monophosphate
PG(20:4(5Z,8Z,11Z,14Z)/22:5(7Z,10Z,13Z,16Z,19Z)) + CDP-DG(22:5(4Z,7Z,10Z,13Z,16Z)/18:2(9Z,12Z)) => CL(20:4(5Z,8Z,11Z,14Z)/22:5(7Z,10Z,13Z,16Z,19Z)/22:5(4Z,7Z,10Z,13Z,16Z)/18:2(9Z,12Z)) + Cytidine monophosphate
PG(20:4(5Z,8Z,11Z,14Z)/22:5(7Z,10Z,13Z,16Z,19Z)) + CDP-DG(22:5(4Z,7Z,10Z,13Z,16Z)/20:4(5Z,8Z,11Z,14Z)) => CL(20:4(5Z,8Z,11Z,14Z)/22:5(7Z,10Z,13Z,16Z,19Z)/22:5(4Z,7Z,10Z,13Z,16Z)/20:4(5Z,8Z,11Z,14Z)) + Cytidine monophosphate
PG(20:4(5Z,8Z,11Z,14Z)/22:5(7Z,10Z,13Z,16Z,19Z)) + CDP-DG(22:5(4Z,7Z,10Z,13Z,16Z)/22:5(4Z,7Z,10Z,13Z,16Z)) => CL(20:4(5Z,8Z,11Z,14Z)/22:5(7Z,10Z,13Z,16Z,19Z)/22:5(4Z,7Z,10Z,13Z,16Z)/22:5(4Z,7Z,10Z,13Z,16Z)) + Cytidine monophosphate
PG(20:4(5Z,8Z,11Z,14Z)/22:5(7Z,10Z,13Z,16Z,19Z)) + CDP-DG(22:5(4Z,7Z,10Z,13Z,16Z)/22:5(7Z,10Z,13Z,16Z,19Z)) => CL(20:4(5Z,8Z,11Z,14Z)/22:5(7Z,10Z,13Z,16Z,19Z)/22:5(4Z,7Z,10Z,13Z,16Z)/22:5(7Z,10Z,13Z,16Z,19Z)) + Cytidine monophosphate
PG(20:4(5Z,8Z,11Z,14Z)/22:5(7Z,10Z,13Z,16Z,19Z)) + CDP-DG(22:5(4Z,7Z,10Z,13Z,16Z)/22:6(4Z,7Z,10Z,13Z,16Z,19Z)) => CL(20:4(5Z,8Z,11Z,14Z)/22:5(7Z,10Z,13Z,16Z,19Z)/22:5(4Z,7Z,10Z,13Z,16Z)/22:6(4Z,7Z,10Z,13Z,16Z,19Z)) + Cytidine monophosphate
PG(20:4(5Z,8Z,11Z,14Z)/22:5(7Z,10Z,13Z,16Z,19Z)) + CDP-DG(22:5(7Z,10Z,13Z,16Z,19Z)/16:0) => CL(20:4(5Z,8Z,11Z,14Z)/22:5(7Z,10Z,13Z,16Z,19Z)/22:5(7Z,10Z,13Z,16Z,19Z)/16:0) + Cytidine monophosphate
PG(20:4(5Z,8Z,11Z,14Z)/22:5(7Z,10Z,13Z,16Z,19Z)) + CDP-DG(22:5(7Z,10Z,13Z,16Z,19Z)/16:1(9Z)) => CL(20:4(5Z,8Z,11Z,14Z)/22:5(7Z,10Z,13Z,16Z,19Z)/22:5(7Z,10Z,13Z,16Z,19Z)/16:1(9Z)) + Cytidine monophosphate
PG(20:4(5Z,8Z,11Z,14Z)/22:5(7Z,10Z,13Z,16Z,19Z)) + CDP-DG(22:5(7Z,10Z,13Z,16Z,19Z)/18:0) => CL(20:4(5Z,8Z,11Z,14Z)/22:5(7Z,10Z,13Z,16Z,19Z)/22:5(7Z,10Z,13Z,16Z,19Z)/18:0) + Cytidine monophosphate
PG(20:4(5Z,8Z,11Z,14Z)/22:5(7Z,10Z,13Z,16Z,19Z)) + CDP-DG(22:5(7Z,10Z,13Z,16Z,19Z)/18:1(11Z)) => CL(20:4(5Z,8Z,11Z,14Z)/22:5(7Z,10Z,13Z,16Z,19Z)/22:5(7Z,10Z,13Z,16Z,19Z)/18:1(11Z)) + Cytidine monophosphate
PG(20:4(5Z,8Z,11Z,14Z)/22:5(7Z,10Z,13Z,16Z,19Z)) + CDP-DG(22:5(7Z,10Z,13Z,16Z,19Z)/18:1(9Z)) => CL(20:4(5Z,8Z,11Z,14Z)/22:5(7Z,10Z,13Z,16Z,19Z)/22:5(7Z,10Z,13Z,16Z,19Z)/18:1(9Z)) + Cytidine monophosphate
PG(20:4(5Z,8Z,11Z,14Z)/22:5(7Z,10Z,13Z,16Z,19Z)) + CDP-DG(22:5(7Z,10Z,13Z,16Z,19Z)/18:2(9Z,12Z)) => CL(20:4(5Z,8Z,11Z,14Z)/22:5(7Z,10Z,13Z,16Z,19Z)/22:5(7Z,10Z,13Z,16Z,19Z)/18:2(9Z,12Z)) + Cytidine monophosphate
PG(20:4(5Z,8Z,11Z,14Z)/22:5(7Z,10Z,13Z,16Z,19Z)) + CDP-DG(22:5(7Z,10Z,13Z,16Z,19Z)/20:4(5Z,8Z,11Z,14Z)) => CL(20:4(5Z,8Z,11Z,14Z)/22:5(7Z,10Z,13Z,16Z,19Z)/22:5(7Z,10Z,13Z,16Z,19Z)/20:4(5Z,8Z,11Z,14Z)) + Cytidine monophosphate
PG(20:4(5Z,8Z,11Z,14Z)/22:5(7Z,10Z,13Z,16Z,19Z)) + CDP-DG(22:5(7Z,10Z,13Z,16Z,19Z)/22:5(4Z,7Z,10Z,13Z,16Z)) => CL(20:4(5Z,8Z,11Z,14Z)/22:5(7Z,10Z,13Z,16Z,19Z)/22:5(7Z,10Z,13Z,16Z,19Z)/22:5(4Z,7Z,10Z,13Z,16Z)) + Cytidine monophosphate
PG(20:4(5Z,8Z,11Z,14Z)/22:5(7Z,10Z,13Z,16Z,19Z)) + CDP-DG(22:5(7Z,10Z,13Z,16Z,19Z)/22:5(7Z,10Z,13Z,16Z,19Z)) => CL(20:4(5Z,8Z,11Z,14Z)/22:5(7Z,10Z,13Z,16Z,19Z)/22:5(7Z,10Z,13Z,16Z,19Z)/22:5(7Z,10Z,13Z,16Z,19Z)) + Cytidine monophosphate
PG(20:4(5Z,8Z,11Z,14Z)/22:5(7Z,10Z,13Z,16Z,19Z)) + CDP-DG(22:5(7Z,10Z,13Z,16Z,19Z)/22:6(4Z,7Z,10Z,13Z,16Z,19Z)) => CL(20:4(5Z,8Z,11Z,14Z)/22:5(7Z,10Z,13Z,16Z,19Z)/22:5(7Z,10Z,13Z,16Z,19Z)/22:6(4Z,7Z,10Z,13Z,16Z,19Z)) + Cytidine monophosphate
PG(20:4(5Z,8Z,11Z,14Z)/22:5(7Z,10Z,13Z,16Z,19Z)) + CDP-DG(22:6(4Z,7Z,10Z,13Z,16Z,19Z)/20:4(5Z,8Z,11Z,14Z)) => CL(20:4(5Z,8Z,11Z,14Z)/22:5(7Z,10Z,13Z,16Z,19Z)/22:6(4Z,7Z,10Z,13Z,16Z,19Z)/20:4(5Z,8Z,11Z,14Z)) + Cytidine monophosphate
PG(20:4(5Z,8Z,11Z,14Z)/22:5(7Z,10Z,13Z,16Z,19Z)) + CDP-DG(22:6(4Z,7Z,10Z,13Z,16Z,19Z)/22:5(4Z,7Z,10Z,13Z,16Z)) => CL(20:4(5Z,8Z,11Z,14Z)/22:5(7Z,10Z,13Z,16Z,19Z)/22:6(4Z,7Z,10Z,13Z,16Z,19Z)/22:5(4Z,7Z,10Z,13Z,16Z)) + Cytidine monophosphate
PG(20:4(5Z,8Z,11Z,14Z)/22:5(7Z,10Z,13Z,16Z,19Z)) + CDP-DG(22:6(4Z,7Z,10Z,13Z,16Z,19Z)/22:5(7Z,10Z,13Z,16Z,19Z)) => CL(20:4(5Z,8Z,11Z,14Z)/22:5(7Z,10Z,13Z,16Z,19Z)/22:6(4Z,7Z,10Z,13Z,16Z,19Z)/22:5(7Z,10Z,13Z,16Z,19Z)) + Cytidine monophosphate

Enzyme or complex: Cardiolipin synthase (CRLS1 protein, CRLS1, UniProt A5PJS7) (part 19 of 23)